Path2Models BMID000000142222: Polyketide sugar unit biosynthesis
Organism: Solitalea canadensis (strain ATCC 29591 / DSM 3403 / NBRC 15130 / NCIMB 12057 / USAM 9D)
4 reactions and 4 genes.
The model assigns no subsystems; reactions are grouped by the KEGG pathway of their KEGG reaction, so a group may be only a fragment of its pathway. Arrows are two-way because the pipeline did not curate directions.

1. dTDP-6-deoxy-L-talose:NADP+ 4-oxidoreductase (MNXR19172_i), EC 1.1.1.133, 1.1.1.134
   H(+) + dTDP-4-dehydro-6-deoxy-L-mannose(2-) + NADPH ⇌ NADP(+) + dTDP-6-deoxy-beta-L-mannose  (intracellular)
   Genes: Solca_2788

2. dTDP-4-dehydro-6-deoxy-D-glucose 3,5-epimerase (MNXR20325_i), EC 5.1.3.13
   dTDP-4-dehydro-6-deoxy-L-mannose(2-) ⇌ dTDP-4-dehydro-6-deoxy-alpha-D-glucose  (intracellular)
   Genes: Solca_3349

3. dTDPglucose 4,6-hydro-lyase (MNXR5009_i), EC 4.2.1.46
   H2O + dTDP-4-dehydro-6-deoxy-alpha-D-glucose ⇌ dTDP-alpha-D-glucose  (intracellular)
   Genes: Solca_4480

4. dTTP:alpha-D-glucose-1-phosphate thymidylyltransferase (MNXR31449_i), EC 2.7.7.24, 2.7.7.33
   H(+) + diphosphate(3-) + dTDP-alpha-D-glucose ⇌ H(+) + dTTP(3-) + alpha-D-glucose 1-phosphate(2-)  (intracellular)
   Genes: Solca_4300

Genes: Solca_2788, Solca_3349, Solca_4480, Solca_4300